A KEGG organism pathway
Organism: Mycobacterium avium subsp. avium (Prokaryotes > Bacteria > Actinomycetota > Mycobacterium)
Derived from the reference map by orthology, which does not show that the pathway is active here.
Only part of this genome's gene assignments is listed here. (part 1 of 3)

[Reaction sequence 1]
(1) Pyruvate <=> (S)-2-Acetolactate. (S)-2-Acetolactate + CO2 <=> 2 Pyruvate (R00226, EC 2.2.1.6). Catalysed by acetolactate synthase I/III small subunit: ilvH (MAA44156_00850).
(2) (S)-2-Acetolactate <=> 3-Hydroxy-3-methyl-2-oxobutanoic acid (R05071, EC 1.1.1.86). Catalysed by ketol-acid reductoisomerase: ilvC (MAA44156_00851).
(3) 3-Hydroxy-3-methyl-2-oxobutanoic acid <=> (R)-2,3-Dihydroxy-3-methylbutanoate. (R)-2,3-Dihydroxy-3-methylbutanoate + NADP+ <=> 3-Hydroxy-3-methyl-2-oxobutanoic acid + NADPH + H+ (R04440, EC 1.1.1.86). Catalysed by ketol-acid reductoisomerase: ilvC.
- Alternative to steps 2-3: (S)-2-Acetolactate => (R)-2,3-Dihydroxy-3-methylbutanoate. (R)-2,3-Dihydroxy-3-methylbutanoate + NADP+ <=> (S)-2-Acetolactate + NADPH + H+ (R04439, EC 1.1.1.86). Catalysed by ketol-acid reductoisomerase: ilvC.
(4) (R)-2,3-Dihydroxy-3-methylbutanoate <=> 3-Methyl-2-oxobutanoic acid. (R)-2,3-Dihydroxy-3-methylbutanoate <=> 3-Methyl-2-oxobutanoic acid + H2O (R04441, EC 4.2.1.9). Catalysed by dihydroxy-acid dehydratase: ilvD (MAA44156_04427).
(5) 3-Methyl-2-oxobutanoic acid <=> L-Valine. L-Valine + 2-Oxoglutarate <=> 3-Methyl-2-oxobutanoic acid + L-Glutamate (R01214, EC 2.6.1.42). Catalysed by branched-chain amino acid aminotransferase: ilvE (MAA44156_02173).
(6) New starting compound: 2-Oxobutanoate <=> (S)-2-Aceto-2-hydroxybutanoate. Pyruvate + 2-Oxobutanoate <=> (S)-2-Aceto-2-hydroxybutanoate + CO2 (R08648, EC 2.2.1.6). Catalysed by acetolactate synthase I/III small subunit: ilvH.
(7) (S)-2-Aceto-2-hydroxybutanoate <=> (R)-3-Hydroxy-3-methyl-2-oxopentanoate (R05069, EC 1.1.1.86). Catalysed by ketol-acid reductoisomerase: ilvC.
(8) (R)-3-Hydroxy-3-methyl-2-oxopentanoate <=> (R)-2,3-Dihydroxy-3-methylpentanoate. (R)-2,3-Dihydroxy-3-methylpentanoate + NADP+ <=> (R)-3-Hydroxy-3-methyl-2-oxopentanoate + NADPH + H+ (R05068, EC 1.1.1.86). Catalysed by ketol-acid reductoisomerase: ilvC.
(9) (R)-2,3-Dihydroxy-3-methylpentanoate <=> (S)-3-Methyl-2-oxopentanoic acid. (R)-2,3-Dihydroxy-3-methylpentanoate <=> (S)-3-Methyl-2-oxopentanoic acid + H2O (R05070, EC 4.2.1.9). Catalysed by dihydroxy-acid dehydratase: ilvD.
(10) (S)-3-Methyl-2-oxopentanoic acid <=> L-Isoleucine. L-Isoleucine + 2-Oxoglutarate <=> (S)-3-Methyl-2-oxopentanoic acid + L-Glutamate (R02199, EC 2.6.1.42). Catalysed by branched-chain amino acid aminotransferase: ilvE.

[Reaction sequence 2 (genes listed for only part of it)]
(1) 5-Phospho-alpha-D-ribose 1-diphosphate <=> 1-(5-Phospho-D-ribosyl)-ATP. 1-(5-Phospho-D-ribosyl)-ATP + Diphosphate <=> ATP + 5-Phospho-alpha-D-ribose 1-diphosphate (R01071, EC 2.4.2.17). Catalysed by ATP phosphoribosyltransferase: hisG (MAA44156_01831).
(2) 1-(5-Phospho-D-ribosyl)-ATP <=> Phosphoribosyl-AMP. 1-(5-Phospho-D-ribosyl)-ATP + H2O <=> Phosphoribosyl-AMP + Diphosphate (R04035, EC 3.6.1.31). Catalysed by phosphoribosyl-ATP pyrophosphohydrolase: hisE (MAA44156_01832).
(3) Phosphoribosyl-AMP <=> 5-(5-Phospho-D-ribosylaminoformimino)-1-(5-phosphoribosyl)-imidazole-4-carboxamide. Phosphoribosyl-AMP + H2O <=> 5-(5-Phospho-D-ribosylaminoformimino)-1-(5-phosphoribosyl)-imidazole-4-carboxamide (R04037, EC 3.5.4.19). Catalysed by phosphoribosyl-AMP cyclohydrolase: MAA44156_01272.
(4) 5-(5-Phospho-D-ribosylaminoformimino)-1-(5-phosphoribosyl)-imidazole-4-carboxamide <=> N-(5'-Phospho-D-1'-ribulosylformimino)-5-amino-1-(5''-phospho-D-ribosyl)-4-imidazolecarboxamide. Reaction R04640.
(5) N-(5'-Phospho-D-1'-ribulosylformimino)-5-amino-1-(5''-phospho-D-ribosyl)-4-imidazolecarboxamide <=> D-erythro-1-(Imidazol-4-yl)glycerol 3-phosphate. N-(5'-Phospho-D-1'-ribulosylformimino)-5-amino-1-(5''-phospho-D-ribosyl)-4-imidazolecarboxamide + L-Glutamine <=> D-erythro-1-(Imidazol-4-yl)glycerol 3-phosphate + 1-(5'-Phosphoribosyl)-5-amino-4-imidazolecarboxamide + L-Glutamate (R04558, EC 4.3.2.10). Catalysed by imidazole glycerol-phosphate synthase subunit HisF: hisF (MAA44156_01271); imidazole glycerol-phosphate synthase subunit HisH: hisH (MAA44156_01268).
(6) D-erythro-1-(Imidazol-4-yl)glycerol 3-phosphate <=> 3-(Imidazol-4-yl)-2-oxopropyl phosphate. D-erythro-1-(Imidazol-4-yl)glycerol 3-phosphate <=> 3-(Imidazol-4-yl)-2-oxopropyl phosphate + H2O (R03457, EC 4.2.1.19). Catalysed by imidazoleglycerol-phosphate dehydratase: hisB (MAA44156_01267).
(7) 3-(Imidazol-4-yl)-2-oxopropyl phosphate <=> L-Histidinol phosphate. Reaction R03243.
(8) L-Histidinol phosphate <=> L-Histidinol. L-Histidinol phosphate + H2O <=> L-Histidinol + Orthophosphate (R03013, EC 3.1.3.15). Catalysed by histidinol-phosphatase: hisN (MAA44156_00675).
(9) L-Histidinol <=> L-Histidinal. L-Histidinol + NAD+ <=> L-Histidinal + NADH + H+ (R03012, EC 1.1.1.23). Catalysed by histidinol dehydrogenase: hisD (MAA44156_01265).
(10) L-Histidinal <=> L-Histidine. L-Histidinal + H2O + NAD+ <=> L-Histidine + NADH + H+ (R01163, EC 1.1.1.23). Catalysed by histidinol dehydrogenase: hisD.

[Reaction sequence 3]
(1) L-Glutamyl-tRNA(Glu) <=> (S)-4-Amino-5-oxopentanoate. L-Glutamyl-tRNA(Glu) + NADPH + H+ <=> (S)-4-Amino-5-oxopentanoate + tRNA(Glu) + NADP+ (R04109, EC 1.2.1.70). Catalysed by glutamyl-tRNA reductase: hemA (MAA44156_04082).
(2) (S)-4-Amino-5-oxopentanoate <=> 5-Aminolevulinate. 5-Aminolevulinate <=> (S)-4-Amino-5-oxopentanoate (R02272, EC 5.4.3.8). Catalysed by glutamate-1-semialdehyde 2,1-aminomutase: hemL (MAA44156_04062).
(3) 5-Aminolevulinate <=> Porphobilinogen. 2 5-Aminolevulinate <=> Porphobilinogen + 2 H2O (R00036, EC 4.2.1.24). Catalysed by porphobilinogen synthase: hemB (MAA44156_04079).
(4) Porphobilinogen <=> Hydroxymethylbilane. 4 Porphobilinogen + H2O <=> Hydroxymethylbilane + 4 Ammonia (R00084, EC 2.5.1.61). Catalysed by hydroxymethylbilane synthase: hemC (MAA44156_04081).
(5) Hydroxymethylbilane <=> Uroporphyrinogen III. Hydroxymethylbilane <=> Uroporphyrinogen III + H2O (R03165, EC 4.2.1.75). Catalysed by uroporphyrinogen III methyltransferase / synthase: nasF (MAA44156_04080).
(6) Uroporphyrinogen III <=> Precorrin 2. 2 S-Adenosyl-L-methionine + Uroporphyrinogen III <=> 2 S-Adenosyl-L-homocysteine + Precorrin 2 (R03194, EC 2.1.1.107). Catalysed by uroporphyrin-III C-methyltransferase / precorrin-2 dehydrogenase / sirohydrochlorin ferrochelatase: cysG (MAA44156_02020); uroporphyrinogen III methyltransferase / synthase: nasF.
(7) Precorrin 2 <=> Sirohydrochlorin. Precorrin 2 + NAD+ <=> Sirohydrochlorin + NADH + H+ (R03947, EC 1.3.1.76). Catalysed by uroporphyrin-III C-methyltransferase / precorrin-2 dehydrogenase / sirohydrochlorin ferrochelatase: cysG.
(8) Sirohydrochlorin <=> Siroheme. Siroheme + 2 H+ <=> Fe2+ + Sirohydrochlorin (R02864, EC 4.99.1.4). Catalysed by uroporphyrin-III C-methyltransferase / precorrin-2 dehydrogenase / sirohydrochlorin ferrochelatase: cysG.

[Reaction sequence 4]
(1) Acetyl-CoA + Oxaloacetate <=> Citrate. Citrate + CoA <=> Acetyl-CoA + H2O + Oxaloacetate (R00351, EC 2.3.3.1, 2.3.3.5). Catalysed by citrate synthase: gltA2 (MAA44156_03253), citA (MAA44156_03255); 2-methylcitrate synthase: prpC1 (MAA44156_00175).
(2) Citrate <=> cis-Aconitate. Citrate <=> cis-Aconitate + H2O (R01325, EC 4.2.1.3). Catalysed by aconitate hydratase A / 2-methylisocitrate dehydratase: acnA (MAA44156_01154).
(3) cis-Aconitate <=> Isocitrate. Isocitrate <=> cis-Aconitate + H2O (R01900, EC 4.2.1.3). Catalysed by aconitate hydratase A / 2-methylisocitrate dehydratase: acnA.
(4) Isocitrate <=> Glyoxylate. Isocitrate <=> Succinate + Glyoxylate (R00479, EC 4.1.3.1). Catalysed by isocitrate/methylisocitrate lyase: icl_1 (MAA44156_01628), icl_2 (MAA44156_04124).
(5) Acetyl-CoA + Glyoxylate <=> (S)-Malate. (S)-Malate + CoA <=> Acetyl-CoA + H2O + Glyoxylate (R00472, EC 2.3.3.9). Catalysed by malate synthase: glcB (MAA44156_01533).
(6) (S)-Malate <=> Oxaloacetate. (S)-Malate + NAD+ <=> Oxaloacetate + NADH + H+ (R00342, EC 1.1.1.37). Catalysed by malate dehydrogenase: mdh (MAA44156_02882).

[Reaction sequence 5]
(1) L-Aspartate <=> 4-Phospho-L-aspartate. ATP + L-Aspartate <=> ADP + 4-Phospho-L-aspartate (R00480, EC 2.7.2.4). Catalysed by aspartate kinase: ask (MAA44156_00125).
(2) 4-Phospho-L-aspartate <=> L-Aspartate 4-semialdehyde. L-Aspartate 4-semialdehyde + Orthophosphate + NADP+ <=> 4-Phospho-L-aspartate + NADPH + H+ (R02291, EC 1.2.1.11). Catalysed by aspartate-semialdehyde dehydrogenase: asd (MAA44156_00124).
(3) L-Aspartate 4-semialdehyde <=> L-Homoserine. L-Homoserine + NAD+ <=> L-Aspartate 4-semialdehyde + NADH + H+ (R01773, EC 1.1.1.3). Catalysed by homoserine dehydrogenase: hom (MAA44156_02804). Alternatively: L-Homoserine + NADP+ <=> L-Aspartate 4-semialdehyde + NADPH + H+ (R01775, EC 1.1.1.3). Catalysed by homoserine dehydrogenase: hom.
(4) L-Homoserine <=> O-Phospho-L-homoserine. ATP + L-Homoserine <=> ADP + O-Phospho-L-homoserine (R01771, EC 2.7.1.39). Catalysed by homoserine kinase: thrB (MAA44156_02802).
(5) O-Phospho-L-homoserine <=> L-Threonine. O-Phospho-L-homoserine + H2O <=> L-Threonine + Orthophosphate (R01466, EC 4.2.3.1). Catalysed by threonine synthase: thrC (MAA44156_02803).

[Reaction sequence 6 (genes listed for only part of it)]
(1) Geranylgeranyl diphosphate <=> Prephytoene diphosphate. 2 Geranylgeranyl diphosphate <=> Diphosphate + Prephytoene diphosphate (R02065, EC 2.5.1.32). Catalysed by 15-cis-phytoene synthase: crtM (MAA44156_00815).
(2) Prephytoene diphosphate <=> 15-cis-Phytoene. Prephytoene diphosphate <=> Diphosphate + 15-cis-Phytoene (R04218, EC 2.5.1.32). Catalysed by 15-cis-phytoene synthase: crtM.
(3) 15-cis-Phytoene <=> 15,9'-dicis-Phytofluene. Reaction R09653.
(4) 15,9'-dicis-Phytofluene <=> 9,15,9'-tricis-zeta-Carotene. Reaction R09654.
(5) 9,15,9'-tricis-zeta-Carotene <=> 9,9'-dicis-zeta-Carotene. Reaction R09655.
(6) 9,9'-dicis-zeta-Carotene <=> 7,9,9'-tricis-Neurosporene. Reaction R09656.
(7) 7,9,9'-tricis-Neurosporene <=> 7,9,7',9'-tetracis-Lycopene. Reaction R09658.
(8) 7,9,7',9'-tetracis-Lycopene <=> Lycopene. Reaction R07512.
(9) From the product of step 2: 15-cis-Phytoene <=> all-trans-Phytofluene. 15-cis-Phytoene + Acceptor <=> all-trans-Phytofluene + Reduced acceptor (R09692, EC 1.3.99.28, 1.3.99.29, 1.3.99.31). Catalysed by phytoene desaturase: carA2 (MAA44156_00816).
(10) all-trans-Phytofluene <=> all-trans-zeta-Carotene. all-trans-Phytofluene + Acceptor <=> all-trans-zeta-Carotene + Reduced acceptor (R04787, EC 1.3.99.28, 1.3.99.29, 1.3.99.31). Catalysed by phytoene desaturase: carA2.
(11) all-trans-zeta-Carotene <=> all-trans-Neurosporene. all-trans-zeta-Carotene + Reduced acceptor + Oxygen <=> all-trans-Neurosporene + 2 H2O + Acceptor (R04798, EC 1.3.99.26, 1.3.99.28, 1.3.99.31). Catalysed by phytoene desaturase: carA2.
(12) all-trans-Neurosporene <=> Lycopene. all-trans-Neurosporene + Reduced acceptor + Oxygen <=> Lycopene + Acceptor + 2 H2O (R04800, EC 1.3.99.26, 1.3.99.31). Catalysed by phytoene desaturase: carA2.

[Reaction sequence 7]
(1) L-Valine <=> 3-Methyl-2-oxobutanoic acid. Reaction R01214 (ilvE), as in step 5 of reaction sequence 1.
(2) 3-Methyl-2-oxobutanoic acid <=> 2-Dehydropantoate. 5,10-Methylenetetrahydrofolate + 3-Methyl-2-oxobutanoic acid + H2O <=> Tetrahydrofolate + 2-Dehydropantoate (R01226, EC 2.1.2.11). Catalysed by 3-methyl-2-oxobutanoate hydroxymethyltransferase: panB (MAA44156_02193).
(3) 2-Dehydropantoate <=> (R)-Pantoate. (R)-Pantoate + NADP+ <=> 2-Dehydropantoate + NADPH + H+ (R02472, EC 1.1.1.169). Catalysed by 2-dehydropantoate 2-reductase: panE_1 (MAA44156_01020), panE_2 (MAA44156_04066).
(4) New starting compound: L-Aspartate <=> beta-Alanine. L-Aspartate <=> beta-Alanine + CO2 (R00489, EC 4.1.1.11, 4.1.1.15). Catalysed by aspartate 1-decarboxylase: panD (MAA44156_00470); glutamate decarboxylase: gadB (MAA44156_03817).
(5) (R)-Pantoate + beta-Alanine <=> Pantothenate. ATP + (R)-Pantoate + beta-Alanine <=> AMP + Diphosphate + Pantothenate (R02473, EC 6.3.2.1). Catalysed by pantoate--beta-alanine ligase: panC (MAA44156_00469).

[Reaction sequence 8]
(1) 3-Methyl-2-oxobutanoic acid + Acetyl-CoA <=> alpha-Isopropylmalate. alpha-Isopropylmalate + CoA <=> Acetyl-CoA + 3-Methyl-2-oxobutanoic acid + H2O (R01213, EC 2.3.3.13). Catalysed by 2-isopropylmalate synthase: leuA (MAA44156_00126).
(2) alpha-Isopropylmalate <=> (2R,3S)-3-Isopropylmalate. alpha-Isopropylmalate <=> 2-Isopropylmaleate + H2O (R03968, EC 4.2.1.33). Catalysed by 3-isopropylmalate/(R)-2-methylmalate dehydratase large subunit: leuC (MAA44156_00863), dmdA (MAA44156_02572); 3-isopropylmalate/(R)-2-methylmalate dehydratase small subunit: leuD (MAA44156_00864), dmdB (MAA44156_02573). Then: (2R,3S)-3-Isopropylmalate <=> 2-Isopropylmaleate + H2O (R04001, EC 4.2.1.33). Catalysed by 3-isopropylmalate/(R)-2-methylmalate dehydratase large subunit: leuC, dmdA; 3-isopropylmalate/(R)-2-methylmalate dehydratase small subunit: leuD, dmdB.
(3) (2R,3S)-3-Isopropylmalate => 4-Methyl-2-oxopentanoate. (2R,3S)-3-Isopropylmalate + NAD+ <=> (2S)-2-Isopropyl-3-oxosuccinate + NADH + H+ (R04426, EC 1.1.1.85). Catalysed by 3-isopropylmalate dehydrogenase: leuB (MAA44156_00855). Then: 4-Methyl-2-oxopentanoate + CO2 <=> (2S)-2-Isopropyl-3-oxosuccinate (R01652). Non-enzymatic.

[Reaction sequence 9]
(1) D-Glucose 1-phosphate <=> dTDP-glucose. dTTP + D-Glucose 1-phosphate <=> Diphosphate + dTDP-glucose (R02328, EC 2.7.7.24). Catalysed by glucose-1-phosphate thymidylyltransferase: rmlA (MAA44156_04260).
(2) dTDP-glucose <=> dTDP-4-oxo-6-deoxy-D-glucose. dTDP-glucose <=> dTDP-4-oxo-6-deoxy-D-glucose + H2O (R06513, EC 4.2.1.46). Catalysed by dTDP-glucose 4,6-dehydratase: strE (MAA44156_03526), rmlB (MAA44156_03848).
(3) dTDP-4-oxo-6-deoxy-D-glucose <=> dTDP-4-dehydro-beta-L-rhamnose (R06514, EC 5.1.3.13). Catalysed by dTDP-4-dehydrorhamnose 3,5-epimerase: rfbC (MAA44156_03127), rmlC (MAA44156_03849).
(4) dTDP-4-dehydro-beta-L-rhamnose <=> dTDP-L-rhamnose. dTDP-L-rhamnose + NADP+ <=> dTDP-4-dehydro-beta-L-rhamnose + NADPH + H+ (R02777, EC 1.1.1.133). Catalysed by dTDP-4-dehydrorhamnose reductase: rmlD (MAA44156_03676).

[Reaction sequence 10]
(1) L-Glutamate + L-Cysteine => gamma-L-Glutamyl-L-cysteine. ATP + L-Glutamate + L-Cysteine <=> ADP + Orthophosphate + gamma-L-Glutamyl-L-cysteine (R00894, EC 6.3.2.2). Catalysed by glutamate---cysteine ligase: gshA (MAA44156_00119).
(2) New starting compound: L-Histidine => Hercynine. L-Histidine + 3 S-Adenosyl-L-methionine + H+ <=> Hercynine + 3 S-Adenosyl-L-homocysteine (R01169, EC 2.1.1.44). Catalysed by L-histidine Nalpha-methyltransferase: egtD (MAA44156_00116).
(3) gamma-L-Glutamyl-L-cysteine + Hercynine => gamma-L-Glutamyl-S-(hercyn-2-yl)-L-cysteine S-oxide. Hercynine + gamma-L-Glutamyl-L-cysteine + Oxygen <=> gamma-L-Glutamyl-S-(hercyn-2-yl)-L-cysteine S-oxide + H2O (R11013, EC 1.14.99.50). Catalysed by gamma-glutamyl hercynylcysteine S-oxide synthase: egtB (MAA44156_00118).
(4) gamma-L-Glutamyl-S-(hercyn-2-yl)-L-cysteine S-oxide => S-(Hercyn-2-yl)-L-cysteine S-oxide. gamma-L-Glutamyl-S-(hercyn-2-yl)-L-cysteine S-oxide + H2O <=> S-(Hercyn-2-yl)-L-cysteine S-oxide + L-Glutamate (R11021, EC 3.5.1.118). Catalysed by gamma-glutamyl hercynylcysteine S-oxide hydrolase: egtC (MAA44156_00117).
(5) S-(Hercyn-2-yl)-L-cysteine S-oxide => Ergothioneine. S-(Hercyn-2-yl)-L-cysteine S-oxide + Reduced acceptor <=> Ergothioneine + Pyruvate + Ammonia + Acceptor (R11023, EC 4.4.1.36). Catalysed by hercynylcysteine S-oxide lyase: egtE (MAA44156_00115).

[Reaction sequence 11]
(1) L-Serine <=> O-Acetyl-L-serine. L-Serine + Acetyl-CoA <=> O-Acetyl-L-serine + CoA (R00586, EC 2.3.1.30). Catalysed by serine O-acetyltransferase: cysE (MAA44156_02351).
(2) O-Acetyl-L-serine + Hydrogen sulfide <=> L-Cysteine. O-Acetyl-L-serine + Hydrogen sulfide <=> L-Cysteine + Acetate (R00897, EC 2.5.1.47). Catalysed by cysteine synthase: cysK (MAA44156_00075), cysK1 (MAA44156_02350).

[Reaction sequence 12 (genes listed for only part of it)]
(1) L-Glutamate <=> L-Glutamyl-tRNA(Glu). tRNA(Glu) + L-Glutamate + ATP <=> L-Glutamyl-tRNA(Glu) + Diphosphate + AMP (R05578, EC 6.1.1.17). Catalysed by glutamyl-tRNA synthetase: gltX (MAA44156_00858).
(2) L-Glutamyl-tRNA(Glu) <=> (S)-4-Amino-5-oxopentanoate. Reaction R04109 (hemA), as in step 1 of reaction sequence 3.
(3) (S)-4-Amino-5-oxopentanoate <=> 5-Aminolevulinate. Reaction R02272 (hemL), as in step 2 of reaction sequence 3.
(4) 5-Aminolevulinate <=> Porphobilinogen. Reaction R00036 (hemB), as in step 3 of reaction sequence 3.
(5) Porphobilinogen <=> Hydroxymethylbilane. Reaction R00084 (hemC), as in step 4 of reaction sequence 3.
(6) Hydroxymethylbilane <=> Uroporphyrinogen III. Reaction R03165 (nasF), as in step 5 of reaction sequence 3.
(7) Uroporphyrinogen III <=> Coproporphyrinogen III. Reaction R03197.
(8) Coproporphyrinogen III <=> Protoporphyrinogen IX. Reaction R03220 or R06895.
(9) Protoporphyrinogen IX <=> Protoporphyrin. Protoporphyrinogen IX + 3 Oxygen <=> Protoporphyrin + 3 Hydrogen peroxide (R03222, EC 1.3.3.4). Catalysed by protoporphyrinogen/coproporphyrinogen III oxidase: hemY (MAA44156_01897).
(10) Protoporphyrin <=> Heme. Protoporphyrin + Fe2+ <=> Heme + 2 H+ (R00310, EC 4.98.1.1). Catalysed by protoporphyrin/coproporphyrin ferrochelatase: hemH (MAA44156_01164).

[Reaction sequence 13 (genes listed for only part of it)]
(1) D-Glyceraldehyde 3-phosphate + Pyruvate <=> 1-Deoxy-D-xylulose 5-phosphate. Pyruvate + D-Glyceraldehyde 3-phosphate <=> 1-Deoxy-D-xylulose 5-phosphate + CO2 (R05636, EC 2.2.1.7). Catalysed by 1-deoxy-D-xylulose-5-phosphate synthase: dxs (MAA44156_01902).
(2) 1-Deoxy-D-xylulose 5-phosphate <=> 2-C-Methyl-D-erythritol 4-phosphate. Reaction R05688.
(3) 2-C-Methyl-D-erythritol 4-phosphate <=> 4-(Cytidine 5'-diphospho)-2-C-methyl-D-erythritol. 2-C-Methyl-D-erythritol 4-phosphate + CTP <=> 4-(Cytidine 5'-diphospho)-2-C-methyl-D-erythritol + Diphosphate (R05633, EC 2.7.7.60). Catalysed by 2-C-methyl-D-erythritol 4-phosphate cytidylyltransferase: ispD (MAA44156_00489).
(4) 4-(Cytidine 5'-diphospho)-2-C-methyl-D-erythritol <=> 2-Phospho-4-(cytidine 5'-diphospho)-2-C-methyl-D-erythritol. 4-(Cytidine 5'-diphospho)-2-C-methyl-D-erythritol + ATP <=> 2-Phospho-4-(cytidine 5'-diphospho)-2-C-methyl-D-erythritol + ADP (R05634, EC 2.7.1.148). Catalysed by 4-diphosphocytidyl-2-C-methyl-D-erythritol kinase: ispE (MAA44156_03115).
(5) 2-Phospho-4-(cytidine 5'-diphospho)-2-C-methyl-D-erythritol <=> 2-C-Methyl-D-erythritol 2,4-cyclodiphosphate. 2-Phospho-4-(cytidine 5'-diphospho)-2-C-methyl-D-erythritol <=> 2-C-Methyl-D-erythritol 2,4-cyclodiphosphate + CMP (R05637, EC 4.6.1.12). Catalysed by 2-C-methyl-D-erythritol 2,4-cyclodiphosphate synthase: ispF (MAA44156_00490).
(6) 2-C-Methyl-D-erythritol 2,4-cyclodiphosphate <=> 1-Hydroxy-2-methyl-2-butenyl 4-diphosphate. 2-C-Methyl-D-erythritol 2,4-cyclodiphosphate + 2 Reduced ferredoxin <=> 1-Hydroxy-2-methyl-2-butenyl 4-diphosphate + H2O + 2 Oxidized ferredoxin (R08689, EC 1.17.7.1). Catalysed by (E)-4-hydroxy-3-methylbut-2-enyl-diphosphate synthase: ispG (MAA44156_02042). Alternatively: 1-Hydroxy-2-methyl-2-butenyl 4-diphosphate + H2O + Oxidized flavodoxin <=> 2-C-Methyl-D-erythritol 2,4-cyclodiphosphate + Reduced flavodoxin (R10859, EC 1.17.7.3). Catalysed by (E)-4-hydroxy-3-methylbut-2-enyl-diphosphate synthase: ispG.
(7) 1-Hydroxy-2-methyl-2-butenyl 4-diphosphate <=> Isopentenyl diphosphate. 1-Hydroxy-2-methyl-2-butenyl 4-diphosphate + 2 Reduced ferredoxin + 2 H+ <=> Isopentenyl diphosphate + 2 Oxidized ferredoxin + H2O (R05884, EC 1.17.7.4). Catalysed by 4-hydroxy-3-methylbut-2-en-1-yl diphosphate reductase: ispH (MAA44156_03032).
(8) Isopentenyl diphosphate <=> Dimethylallyl diphosphate. Reaction R01123.

[Reaction sequence 14 (genes listed for only part of it)]
(1) Phosphoenolpyruvate + D-Erythrose 4-phosphate <=> 2-Dehydro-3-deoxy-D-arabino-heptonate 7-phosphate. Phosphoenolpyruvate + D-Erythrose 4-phosphate + H2O <=> 2-Dehydro-3-deoxy-D-arabino-heptonate 7-phosphate + Orthophosphate (R01826, EC 2.5.1.54). Catalysed by 3-deoxy-7-phosphoheptulonate synthase: aroG_1 (MAA44156_02140), aroG_2 (MAA44156_02395).
(2) 2-Dehydro-3-deoxy-D-arabino-heptonate 7-phosphate <=> 3-Dehydroquinate. 2-Dehydro-3-deoxy-D-arabino-heptonate 7-phosphate <=> 3-Dehydroquinate + Orthophosphate (R03083, EC 4.2.3.4). Catalysed by 3-dehydroquinate synthase: aroB (MAA44156_01048).
(3) 3-Dehydroquinate <=> 3-Dehydroshikimate. 3-Dehydroquinate <=> 3-Dehydroshikimate + H2O (R03084, EC 4.2.1.10). Catalysed by 3-dehydroquinate dehydratase II: aroQ (MAA44156_01049).
(4) 3-Dehydroshikimate <=> Shikimate. Reaction R02413.
(5) Shikimate <=> Shikimate 3-phosphate. ATP + Shikimate <=> ADP + Shikimate 3-phosphate (R02412, EC 2.7.1.71). Catalysed by shikimate kinase: aroK (MAA44156_01047).
(6) Shikimate 3-phosphate <=> 5-O-(1-Carboxyvinyl)-3-phosphoshikimate. Phosphoenolpyruvate + Shikimate 3-phosphate <=> Orthophosphate + 5-O-(1-Carboxyvinyl)-3-phosphoshikimate (R03460, EC 2.5.1.19). Catalysed by 3-phosphoshikimate 1-carboxyvinyltransferase: aroA (MAA44156_03628).
(7) 5-O-(1-Carboxyvinyl)-3-phosphoshikimate <=> Chorismate. 5-O-(1-Carboxyvinyl)-3-phosphoshikimate <=> Chorismate + Orthophosphate (R01714, EC 4.2.3.5). Catalysed by chorismate synthase: aroC (MAA44156_01046).

[Reaction sequence 15 (genes listed for only part of it)]
(1) GTP <=> 2,5-Diamino-6-(5-phospho-D-ribosylamino)pyrimidin-4(3H)-one. GTP + 4 H2O <=> Formate + 2,5-Diamino-6-(5-phospho-D-ribosylamino)pyrimidin-4(3H)-one + 2 Orthophosphate (R00425, EC 3.5.4.25). Catalysed by 3,4-dihydroxy 2-butanone 4-phosphate synthase / GTP cyclohydrolase II: ribBA (MAA44156_01095).
(2) 2,5-Diamino-6-(5-phospho-D-ribosylamino)pyrimidin-4(3H)-one <=> 5-Amino-6-(5'-phosphoribosylamino)uracil. 2,5-Diamino-6-(5-phospho-D-ribosylamino)pyrimidin-4(3H)-one + H2O <=> 5-Amino-6-(5'-phosphoribosylamino)uracil + Ammonia (R03459, EC 3.5.4.26). Catalysed by diaminohydroxyphosphoribosylaminopyrimidine deaminase / 5-amino-6-(5-phosphoribosylamino)uracil reductase: ribD_1 (MAA44156_01091).
(3) 5-Amino-6-(5'-phosphoribosylamino)uracil <=> 5-Amino-6-(5'-phospho-D-ribitylamino)uracil. 5-Amino-6-(5'-phospho-D-ribitylamino)uracil + NADP+ <=> 5-Amino-6-(5'-phosphoribosylamino)uracil + NADPH + H+ (R03458, EC 1.1.1.193). Catalysed by diaminohydroxyphosphoribosylaminopyrimidine deaminase / 5-amino-6-(5-phosphoribosylamino)uracil reductase: ribD_1.
(4) 5-Amino-6-(5'-phospho-D-ribitylamino)uracil <=> 5-Amino-6-(1-D-ribitylamino)uracil. Reaction R07280.
(5) New starting compound: D-Ribulose 5-phosphate <=> L-3,4-Dihydroxybutan-2-one 4-phosphate. D-Ribulose 5-phosphate <=> L-3,4-Dihydroxybutan-2-one 4-phosphate + Formate (R07281, EC 4.1.99.12). Catalysed by 3,4-dihydroxy 2-butanone 4-phosphate synthase / GTP cyclohydrolase II: ribBA.
(6) 5-Amino-6-(1-D-ribitylamino)uracil + L-3,4-Dihydroxybutan-2-one 4-phosphate <=> 6,7-Dimethyl-8-(D-ribityl)lumazine. 5-Amino-6-(1-D-ribitylamino)uracil + L-3,4-Dihydroxybutan-2-one 4-phosphate <=> 6,7-Dimethyl-8-(D-ribityl)lumazine + 2 H2O + Orthophosphate (R04457, EC 2.5.1.78). Catalysed by 6,7-dimethyl-8-ribityllumazine synthase: ribH (MAA44156_01096).
(7) 6,7-Dimethyl-8-(D-ribityl)lumazine <=> Riboflavin. 2 6,7-Dimethyl-8-(D-ribityl)lumazine <=> Riboflavin + 5-Amino-6-(1-D-ribitylamino)uracil (R00066, EC 2.5.1.9). Catalysed by riboflavin synthase: ribE (MAA44156_01094).
(8) Riboflavin <=> FMN. Reaction R00549.
(9) FMN <=> FAD. Reaction R00161.

[Reaction sequence 16 (genes listed for only part of it)]
(1) Chorismate <=> Isochorismate. Reaction R01717.
(2) Isochorismate <=> 2-Succinyl-5-enolpyruvyl-6-hydroxy-3-cyclohexene-1-carboxylate. Isochorismate + 2-Oxoglutarate <=> 2-Succinyl-5-enolpyruvyl-6-hydroxy-3-cyclohexene-1-carboxylate + CO2 (R08165, EC 2.2.1.9). Catalysed by 2-succinyl-5-enolpyruvyl-6-hydroxy-3-cyclohexene-1-carboxylate synthase: menD (MAA44156_04030).
(3) 2-Succinyl-5-enolpyruvyl-6-hydroxy-3-cyclohexene-1-carboxylate <=> (1R,6R)-6-Hydroxy-2-succinylcyclohexa-2,4-diene-1-carboxylate. Reaction R08166.
(4) (1R,6R)-6-Hydroxy-2-succinylcyclohexa-2,4-diene-1-carboxylate <=> 2-Succinylbenzoate. 2-Succinylbenzoate + H2O <=> (1R,6R)-6-Hydroxy-2-succinylcyclohexa-2,4-diene-1-carboxylate (R04031, EC 4.2.1.113). Catalysed by o-succinylbenzoate synthase: ykfB (MAA44156_04032).
(5) 2-Succinylbenzoate <=> 2-Succinylbenzoyl-CoA. ATP + 2-Succinylbenzoate + CoA <=> AMP + Diphosphate + 2-Succinylbenzoyl-CoA (R04030, EC 6.2.1.26). Catalysed by o-succinylbenzoate---CoA ligase: menE (MAA44156_04044).
(6) 2-Succinylbenzoyl-CoA <=> 1,4-Dihydroxy-2-naphthoyl-CoA. 2-Succinylbenzoyl-CoA <=> 1,4-Dihydroxy-2-naphthoyl-CoA + H2O (R07263, EC 4.1.3.36). Catalysed by naphthoate synthase: menB (MAA44156_04038).
(7) 1,4-Dihydroxy-2-naphthoyl-CoA <=> 1,4-Dihydroxy-2-naphthoate. Reaction R07262.
(8) 1,4-Dihydroxy-2-naphthoate + all-trans-Polyprenyl diphosphate <=> Demethylmenaquinol. all-trans-Polyprenyl diphosphate + 1,4-Dihydroxy-2-naphthoate <=> Demethylmenaquinol + Diphosphate + CO2 (R10757, EC 2.5.1.74). Catalysed by 1,4-dihydroxy-2-naphthoate polyprenyltransferase: menA (MAA44156_04052).
(9) Demethylmenaquinol <=> Menaquinol. Demethylmenaquinol + S-Adenosyl-L-methionine <=> Menaquinol + S-Adenosyl-L-homocysteine (R09736, EC 2.1.1.163). Catalysed by demethylmenaquinone methyltransferase / 2-methoxy-6-polyprenyl-1,4-benzoquinol methylase: ubiE_6 (MAA44156_04026).

[Reaction sequence 17]
(1) L-Aspartate <=> 4-Phospho-L-aspartate. Reaction R00480 (ask), as in step 1 of reaction sequence 5.
(2) 4-Phospho-L-aspartate <=> L-Aspartate 4-semialdehyde. Reaction R02291 (asd), as in step 2 of reaction sequence 5.
(3) L-Aspartate 4-semialdehyde <=> (2S,4S)-4-Hydroxy-2,3,4,5-tetrahydrodipicolinate. L-Aspartate 4-semialdehyde + Pyruvate <=> (2S,4S)-4-Hydroxy-2,3,4,5-tetrahydrodipicolinate + H2O (R10147, EC 4.3.3.7). Catalysed by 4-hydroxy-tetrahydrodipicolinate synthase: dapA_1 (MAA44156_01017), dapA_2 (MAA44156_01967), dapA_3 (MAA44156_02722).

This pathway is Biosynthesis of secondary metabolites - Mycobacterium avium subsp. avium.
KEGG pathway mavm01110
Class: Pathway map
